A KEGG organism pathway
Organism: Brucella melitensis NI (Prokaryotes > Bacteria > Alphaproteobacteria > Brucella)
Derived from the reference map by orthology, which does not show that the pathway is active here.

## Genes
- BMNI_I1233: single-stranded-DNA-specific exonuclease RecJ [K07462; EC 3.1.-.-]
- BMNI_I1076: single-strand binding protein [K03111]
- BMNI_I0003: recombination protein F [K03629]
- BMNI_I0664: DNA repair protein RecO [K03584]
- BMNI_I0031: recombination protein RecR [K06187]
- BMNI_I1170: recA protein [K03553]
- BMNI_I0123: DNA polymerase I [K02335; EC 2.7.7.7]
- BMNI_I1637: Holliday junction DNA helicase RuvA [K03550]
- BMNI_I1636: Holliday junction DNA helicase RuvB [K03551; EC 5.6.2.4]
- BMNI_I1638: Holliday junction resolvase [K01159; EC 3.1.21.10]
- BMNI_II0547: ATP-dependent DNA helicase RecG [K03655; EC 5.6.2.4]
- BMNI_I0815: DNA polymerase III subunit alpha [K02337; EC 2.7.7.7]
- BMNI_I0002: DNA polymerase III subunit beta [K02338; EC 2.7.7.7]
- BMNI_I0033: DNA polymerase III subunits gamma and tau [K02343; EC 2.7.7.7]
- BMNI_I1955: DNA polymerase III subunit delta [K02340; EC 2.7.7.7]
- BMNI_I0971: DNA polymerase III, delta' subunit [K02341; EC 2.7.7.7]
- BMNI_I1972: DNA polymerase iii, epsilon chain [K02342; EC 2.7.7.7]
- BMNI_II0587: DNA polymerase III, epsilon chain [K02342; EC 2.7.7.7]
- BMNI_II0949: DNA polymerase III subunit epsilon [K02342; EC 2.7.7.7]
- BMNI_I0686: DNA polymerase III subunit chi [K02339; EC 2.7.7.7]
- BMNI_I1726: primosome assembly protein PriA [K04066; EC 5.6.2.4]

Name of this pathway: Homologous recombination - Brucella melitensis NI
KEGG pathway bmw03440
Class: Genetic Information Processing > Replication and repair

Homologous recombination (HR) is essential for the accurate repair of DNA double-strand breaks (DSBs), potentially lethal lesions. HR takes place in the late S-G2 phase of the cell cycle and involves the generation of a single-stranded region of DNA, followed by strand invasion, formation of a Holliday junction, DNA synthesis using the intact strand as a template, branch migration and resolution. It is investigated that RecA/Rad51 family proteins play a central role. The breast cancer susceptibility protein Brca2 and the RecQ helicase BLM (Bloom syndrome mutated) are tumor suppressors that maintain genome integrity, at least in part, through HR.
